L-asparagine degradation I in an organism or community that the file does not name
Subsystem of akk_GCF_000020225.1 (Zhangjyfree/fast-mic-manuscript), a genome-scale metabolic model of an organism or community that the file does not name. It holds 4 reactions and 1 gene.

- H2O + L-Glutamine → NH3 + L-Glutamate in the cytosol. L-Glutamine amidohydrolase (EC 3.5.1.38, 3.5.1.2), encoded by NC_010655_1_39. KEGG R00256; MetaNetX MNXR100030.
- H2O + L-Asparagine → NH3 + L-Aspartate in the cytosol. L-Asparagine amidohydrolase (EC 3.5.1.38, 3.5.1.2), encoded by NC_010655_1_39. KEGG R00485; MetaNetX MNXR96056.
- L-Aspartate → NH3 + Fumarate in the cytosol. L-Aspartate ammonia-lyase (EC 3.5.1.38, 3.5.1.2), encoded by NC_010655_1_39. KEGG R00490; MetaNetX MNXR96099.
- H2O + D-Glutamine → NH3 + D-Glutamate in the cytosol. D-Glutamine amidohydrolase (EC 3.5.1.38, 3.5.1.2), encoded by NC_010655_1_39. KEGG R01579; MetaNetX MNXR107063.